A KEGG organism pathway
Organism: Campylobacter jejuni subsp. jejuni ICDCCJ07001 (Prokaryotes > Bacteria > Campylobacterota > Campylobacter)
Genes are placed on KEGG's reference pathway by orthology. The organism may not use every step.

[Reaction sequence 1]
1) L-Proline => (S)-1-Pyrroline-5-carboxylate. L-Proline + Quinone <=> (S)-1-Pyrroline-5-carboxylate + Hydroquinone (R01253, EC 1.5.5.2). Catalysed by RHH-type transcriptional regulator, proline utilization regulon repressor / proline dehydrogenase / delta 1-pyrroline-5-carboxylate dehydrogenase: ICDCCJ07001_1429.
2) (S)-1-Pyrroline-5-carboxylate <=> L-Glutamate 5-semialdehyde. L-Glutamate 5-semialdehyde <=> (S)-1-Pyrroline-5-carboxylate + H2O (R03314). Non-enzymatic.
3) L-Glutamate 5-semialdehyde => L-Glutamate. L-Glutamate 5-semialdehyde + NADP+ + H2O <=> L-Glutamate + NADPH + H+ (R13148, EC 1.2.1.88). Catalysed by RHH-type transcriptional regulator, proline utilization regulon repressor / proline dehydrogenase / delta 1-pyrroline-5-carboxylate dehydrogenase: ICDCCJ07001_1429.

[Reaction sequence 2 (genes listed for only part of it)]
1) L-Glutamate => L-Glutamyl 5-phosphate. ATP + L-Glutamate <=> ADP + L-Glutamyl 5-phosphate (R00239, EC 2.7.2.11). Catalysed by glutamate 5-kinase: ICDCCJ07001_90.
2) L-Glutamyl 5-phosphate => L-Glutamate 5-semialdehyde. L-Glutamate 5-semialdehyde + Orthophosphate + NADP+ <=> L-Glutamyl 5-phosphate + NADPH + H+ (R03313, EC 1.2.1.41). Catalysed by glutamate-5-semialdehyde dehydrogenase: ICDCCJ07001_503.
3) L-Glutamate 5-semialdehyde <=> (S)-1-Pyrroline-5-carboxylate. L-Glutamate 5-semialdehyde <=> (S)-1-Pyrroline-5-carboxylate + H2O (R03314). Non-enzymatic.
4) (S)-1-Pyrroline-5-carboxylate <=> L-Proline. Reaction R01251. No gene is listed for this step.

[Further reactions]
- L-Arginine => Agmatine. L-Arginine <=> Agmatine + CO2 (R00566, EC 4.1.1.19). Catalysed by arginine decarboxylase: ICDCCJ07001_736.
- Agmatine => N-Carbamoylputrescine. Agmatine + H2O <=> N-Carbamoylputrescine + Ammonia (R01416, EC 3.5.3.12). Catalysed by agmatine deiminase: ICDCCJ07001_915.
- N-Carbamoylputrescine => Putrescine. N-Carbamoylputrescine + H2O <=> Putrescine + CO2 + Ammonia (R01152, EC 3.5.1.53). Catalysed by N-carbamoylputrescine amidase: ICDCCJ07001_913.
- Carboxyspermidine => Spermidine. Carboxyspermidine <=> Spermidine + CO2 (R09081, EC 4.1.1.96). Catalysed by carboxynorspermidine decarboxylase: ICDCCJ07001_1440.
- L-Glutamate 5-semialdehyde => L-Glutamate. L-Glutamate 5-semialdehyde + NAD+ + H2O <=> L-Glutamate + NADH + H+ (R00245, EC 1.2.1.88). Catalysed by RHH-type transcriptional regulator, proline utilization regulon repressor / proline dehydrogenase / delta 1-pyrroline-5-carboxylate dehydrogenase: ICDCCJ07001_1429.
- (S)-1-Pyrroline-5-carboxylate => L-Glutamate. (S)-1-Pyrroline-5-carboxylate + NAD+ + 2 H2O <=> L-Glutamate + NADH + H+ (R00707, EC 1.2.1.88). Catalysed by RHH-type transcriptional regulator, proline utilization regulon repressor / proline dehydrogenase / delta 1-pyrroline-5-carboxylate dehydrogenase: ICDCCJ07001_1429.
- L-4-Hydroxyglutamate semialdehyde => L-erythro-4-Hydroxyglutamate. L-erythro-4-Hydroxyglutamate + NADH + H+ <=> L-4-Hydroxyglutamate semialdehyde + NAD+ + H2O (R05051, EC 1.2.1.88). Catalysed by RHH-type transcriptional regulator, proline utilization regulon repressor / proline dehydrogenase / delta 1-pyrroline-5-carboxylate dehydrogenase: ICDCCJ07001_1429.
- L-erythro-4-Hydroxyglutamate => (4R)-4-Hydroxy-2-oxoglutarate. L-erythro-4-Hydroxyglutamate + 2-Oxoglutarate <=> (4R)-4-Hydroxy-2-oxoglutarate + L-Glutamate (R05052, EC 2.6.1.1). Catalysed by aspartate aminotransferase: ICDCCJ07001_734.
- L-1-Pyrroline-3-hydroxy-5-carboxylate => L-erythro-4-Hydroxyglutamate. L-1-Pyrroline-3-hydroxy-5-carboxylate + NAD+ + 2 H2O <=> L-erythro-4-Hydroxyglutamate + NADH + H+ (R04444, EC 1.2.1.88). Catalysed by RHH-type transcriptional regulator, proline utilization regulon repressor / proline dehydrogenase / delta 1-pyrroline-5-carboxylate dehydrogenase: ICDCCJ07001_1429.
- L-1-Pyrroline-3-hydroxy-5-carboxylate => L-erythro-4-Hydroxyglutamate. L-1-Pyrroline-3-hydroxy-5-carboxylate + NADP+ + 2 H2O <=> L-erythro-4-Hydroxyglutamate + NADPH + H+ (R04445, EC 1.2.1.88). Catalysed by RHH-type transcriptional regulator, proline utilization regulon repressor / proline dehydrogenase / delta 1-pyrroline-5-carboxylate dehydrogenase: ICDCCJ07001_1429.
- Carboxynorspermidine => Norspermidine. Carboxynorspermidine <=> Norspermidine + CO2 (R09082, EC 4.1.1.96). Catalysed by carboxynorspermidine decarboxylase: ICDCCJ07001_1440.

This pathway is Arginine and proline metabolism - Campylobacter jejuni subsp. jejuni ICDCCJ07001.
KEGG pathway cjn00330
Class: Metabolism > Amino acid metabolism

[Modules complete in this genome]
- Proline degradation, proline => glutamate (M00970)
